Pathway: Biosynthesis of nucleotide sugars - Acidimicrobium ferrooxidans
KEGG pathway afo01250
Organism: Acidimicrobium ferrooxidans (Prokaryotes > Bacteria > Actinomycetota > Acidimicrobium)
Genes are placed on KEGG's reference pathway by orthology. The organism may not use every step.
Only part of this genome's gene assignments is listed here.
Class: Pathway map

UDP-MurNAc biosynthesis, Fru-6P => UDP-MurNAc (module M00995, complete in this genome)
1) D-Fructose 6-phosphate => D-Glucosamine 6-phosphate. L-Glutamine + D-Fructose 6-phosphate <=> L-Glutamate + D-Glucosamine 6-phosphate (R00768, EC 2.6.1.16). Catalysed by glutamine---fructose-6-phosphate transaminase (isomerizing): Afer_0432.
2) D-Glucosamine 6-phosphate => alpha-D-Glucosamine 1-phosphate. alpha-D-Glucosamine 1-phosphate <=> D-Glucosamine 6-phosphate (R02060, EC 5.4.2.10). Catalysed by phosphoglucosamine mutase: Afer_0431.
3) alpha-D-Glucosamine 1-phosphate => N-Acetyl-alpha-D-glucosamine 1-phosphate. Acetyl-CoA + alpha-D-Glucosamine 1-phosphate <=> CoA + N-Acetyl-alpha-D-glucosamine 1-phosphate (R05332, EC 2.3.1.157). Catalysed by bifunctional UDP-N-acetylglucosamine pyrophosphorylase / glucosamine-1-phosphate N-acetyltransferase: Afer_1599.
4) N-Acetyl-alpha-D-glucosamine 1-phosphate => UDP-N-acetyl-alpha-D-glucosamine. UTP + N-Acetyl-alpha-D-glucosamine 1-phosphate <=> Diphosphate + UDP-N-acetyl-alpha-D-glucosamine (R00416, EC 2.7.7.23). Catalysed by bifunctional UDP-N-acetylglucosamine pyrophosphorylase / glucosamine-1-phosphate N-acetyltransferase: Afer_1599.
5) UDP-N-acetyl-alpha-D-glucosamine => UDP-N-acetyl-3-(1-carboxyvinyl)-D-glucosamine. Phosphoenolpyruvate + UDP-N-acetyl-alpha-D-glucosamine <=> UDP-N-acetyl-3-(1-carboxyvinyl)-D-glucosamine + Orthophosphate (R00660, EC 2.5.1.7). Catalysed by UDP-N-acetylglucosamine 1-carboxyvinyltransferase: Afer_1781.
6) UDP-N-acetyl-3-(1-carboxyvinyl)-D-glucosamine => UDP-N-acetylmuramate. UDP-N-acetylmuramate + NAD+ <=> UDP-N-acetyl-3-(1-carboxyvinyl)-D-glucosamine + NADH + H+ (R03191, EC 1.3.1.98). Catalysed by UDP-N-acetylmuramate dehydrogenase: Afer_1243. Alternatively: UDP-N-acetylmuramate + NADP+ <=> UDP-N-acetyl-3-(1-carboxyvinyl)-D-glucosamine + NADPH + H+ (R03192, EC 1.3.1.98). Catalysed by UDP-N-acetylmuramate dehydrogenase: Afer_1243.

dTDP-L-Rha biosynthesis, Glc-1P => dTDP-L-Rha (module M00793, complete in this genome)
1) D-Glucose 1-phosphate => dTDP-glucose. dTTP + D-Glucose 1-phosphate <=> Diphosphate + dTDP-glucose (R02328, EC 2.7.7.24). Catalysed by glucose-1-phosphate thymidylyltransferase: Afer_0733.
2) dTDP-glucose => dTDP-4-oxo-6-deoxy-D-glucose. dTDP-glucose <=> dTDP-4-oxo-6-deoxy-D-glucose + H2O (R06513, EC 4.2.1.46). Catalysed by dTDP-glucose 4,6-dehydratase: Afer_0734.
3) dTDP-4-oxo-6-deoxy-D-glucose <=> dTDP-4-dehydro-beta-L-rhamnose (R06514, EC 5.1.3.13). Catalysed by dTDP-4-dehydrorhamnose 3,5-epimerase: Afer_0540.
4) dTDP-4-dehydro-beta-L-rhamnose => dTDP-L-rhamnose. dTDP-L-rhamnose + NADP+ <=> dTDP-4-dehydro-beta-L-rhamnose + NADPH + H+ (R02777, EC 1.1.1.133). Catalysed by dTDP-4-dehydrorhamnose reductase: Afer_0735.

GDP-Man biosynthesis, Fru-6P => GDP-Man (module M01000, complete in this genome)
1) D-Fructose 6-phosphate <=> D-Mannose 6-phosphate. D-Mannose 6-phosphate <=> D-Fructose 6-phosphate (R00772, EC 5.3.1.8). Catalysed by glucose/mannose-6-phosphate isomerase: Afer_1766.
2) D-Mannose 6-phosphate <=> D-Mannose 1-phosphate (R01818, EC 5.4.2.8). Catalysed by phosphomannomutase: Afer_1768; mannose-1-phosphate guanylyltransferase / phosphomannomutase: Afer_1123.
3) D-Mannose 1-phosphate => GDP-mannose. GTP + D-Mannose 1-phosphate <=> Diphosphate + GDP-mannose (R00885, EC 2.7.7.13). Catalysed by mannose-1-phosphate guanylyltransferase: Afer_0738; mannose-1-phosphate guanylyltransferase / phosphomannomutase: Afer_1123.

GDP-D-Rha biosynthesis, GDP-Man => GDP-D-Rha (module M01018, complete in this genome)
1) GDP-mannose => GDP-4-dehydro-6-deoxy-D-mannose. GDP-mannose <=> GDP-4-dehydro-6-deoxy-D-mannose + H2O (R00888, EC 4.2.1.47). Catalysed by GDPmannose 4,6-dehydratase: Afer_0331.
2) GDP-4-dehydro-6-deoxy-D-mannose => GDP-6-deoxy-D-mannose. GDP-6-deoxy-D-mannose + NAD+ <=> GDP-4-dehydro-6-deoxy-D-mannose + NADH + H+ (R03397, EC 1.1.1.281). Catalysed by GDP-4-dehydro-6-deoxy-D-mannose reductase: Afer_0745. Alternatively: GDP-6-deoxy-D-mannose + NADP+ <=> GDP-4-dehydro-6-deoxy-D-mannose + NADPH + H+ (R03399, EC 1.1.1.281). Catalysed by GDP-4-dehydro-6-deoxy-D-mannose reductase: Afer_0745.

Further reactions
* D-Glucose 1-phosphate => UDP-glucose. UTP + D-Glucose 1-phosphate <=> Diphosphate + UDP-glucose (R00289, EC 2.7.7.9). Catalysed by UTP--glucose-1-phosphate uridylyltransferase: Afer_0487.
* alpha-D-Galactose 1-phosphate => UDP-alpha-D-galactose. UDP-glucose + alpha-D-Galactose 1-phosphate <=> D-Glucose 1-phosphate + UDP-alpha-D-galactose (R00955, EC 2.7.7.12). Catalysed by UDPglucose--hexose-1-phosphate uridylyltransferase: Afer_0499.
* UDP-glucose <=> UDP-alpha-D-galactose (R00291, EC 5.1.3.2). Catalysed by UDP-glucose 4-epimerase: Afer_0739, Afer_1018.
* alpha-D-Glucose 6-phosphate <=> D-Fructose 6-phosphate (R13199, EC 5.3.1.9). Catalysed by glucose-6-phosphate isomerase: Afer_1008; glucose/mannose-6-phosphate isomerase: Afer_1766.
* UDP-glucose => UDP-6-sulfoquinovose. UDP-glucose + Sulfite <=> UDP-6-sulfoquinovose + H2O (R05775, EC 3.13.1.1). Catalysed by UDP-sulfoquinovose synthase: Afer_0462, Afer_1939.
* D-Fructose => D-Fructose 6-phosphate. ATP + D-Fructose <=> ADP + D-Fructose 6-phosphate (R00760, EC 2.7.1.4). Catalysed by fructokinase: Afer_0996.

Modules complete in this genome
* dTDP-L-Rha biosynthesis, Glc-1P => dTDP-L-Rha (M00793)
* UDP-GlcNAc biosynthesis, prokaryotes, Fru-6P => UDP-GlcNAc (M00909)
* UDP-MurNAc biosynthesis, Fru-6P => UDP-MurNAc (M00995)
* GDP-Man biosynthesis, Fru-6P => GDP-Man (M01000)
* GDP-D-Rha biosynthesis, GDP-Man => GDP-D-Rha (M01018)
